Exchange and demand reactions in an organism or community that the file does not name
Subsystem of Cecum.out.p_ctg.gfa.seq.fa.len.circular.fa.120 (ParkinsonLab/ChickenGIT_modeling), a genome-scale metabolic model of an organism or community that the file does not name. It holds 92 reactions.

Boundary reactions, extracellular space, both ways: Phosphate; Mn2+; Zn2+; Co2+; Ni2+; fe3; Ca2+; Cu2+; Fe2+; Na+; Sulfate; H+; K+; Mg; H2O; NH3; H2S; Cl-; L-Tryptophan; L-Histidine; L-Serine; L-Arginine; L-Glutamine; Chorismate; L-Cysteine; L-Isoleucine; L-Leucine; L-Lysine; L-Methionine; L-Phenylalanine; L-Proline; L-Threonine; L-Tyrosine; L-Valine; PAN; Thiamin; Riboflavin.
Boundary reactions, extracellular space, leaves the system: Cd2+; Puromycin; Decanoate; ddca; Myristic acid; tetradecenoate; Palmitate; hexadecenoate; ocdca; octadecenoate; Hexanoate; octanoate; Hg2+; Pb; CO2; O2; 5-Methylthio-D-ribose; Acetate; Propionate; Urea; (R)-1,2-Propanediol; 1,2-Propanediol; Acetaldehyde; HCN; DMSO; Methyl sulfide; Ethanol; Formaldehyde; D-Glyceraldehyde; H2O2; H2; indol; Molybdate; Nitrous oxide; NO; Propanal; (CH3)3NO; MTTL; Methane; CO; Methanol; N2; hn; n-Butanol; Acetone; 1,3-Propanediol; Ornithine; Putrescine; Pantoate; 4-Hydroxybenzoate; Pyruvate; L-Alanine; GTP.
Boundary reactions, cytosol, leaves the system: p-Cresol; Biomass.